One subsystem of AGORA 1.03 Lactobacillus delbrueckii subsp. bulgaricus ATCC 11842, a genome-scale metabolic model of Lactobacillus delbrueckii subsp. bulgaricus ATCC 11842: 5 reactions and 5 genes.

- D-Fructose 1-phosphate <=> Dihydroxyacetone phosphate + D-Glyceraldehyde in the cytosol. D-Fructose 1-Phosphate D-Glyceraldehyde-3-Phosphate-Lyase (EC 4.1.2.13), encoded by 390333.10.peg.1419.
- ATP + D-Fructose => ADP + D-Fructose 6-phosphate + H+ in the cytosol. Hexokinase (D-Fructose:ATP) (EC 2.7.1.1, 2.7.1.4), encoded by 390333.10.peg.52.
- D-Fructose 6-phosphate + phosphate => Acetyl phosphate + D-Erythrose 4-phosphate + H2O in the cytosol. D-Fructose-6-phosphate D-erythrose-4-phosphate-lyase, encoded by 390333.10.peg.489.
- D-Mannitol 1-phosphate + NAD+ <=> D-Fructose 6-phosphate + H+ + NADH in the cytosol. mannitol-1-phosphate 5-dehydrogenase (EC 1.1.1.17), encoded by 390333.10.peg.451.
- D-Mannose 6-phosphate <=> D-Fructose 6-phosphate in the cytosol. Mannose-6-Phosphate Isomerase (EC 5.3.1.8), encoded by 390333.10.peg.51.

Subsystem: Fructose and mannose metabolism